One subsystem of AGORA2 Acinetobacter baumannii ABNIH6, a genome-scale metabolic model of Acinetobacter baumannii ABNIH6, version 2.01: 56 reactions and 32 genes.

reaction | equation | compartment | EC | gene rule | PMID
Adenylate Kinase | AMP + ATP <=> 2 ADP | cytosol | 2.7.4.3 | 1094470.3.2192_17.peg | -
adenylate kinase (Inorganic triphosphate) | AMP + triphosphate(5-) <=> ADP + Diphosphate | cytosol | 2.7.4.3 | Acinetobacter_baumannii_ABNIH6__.RAST.CDS.2232 | -
Adentylate Kinase (GTP) | AMP + GTP <=> ADP + GDP | cytosol | 2.7.4.10, 2.7.4.4 | 1094470.3.2192_17.peg | -
Adenylate Cyclase | ATP => 3,5-cyclic AMP(1-) + Diphosphate | cytosol | 4.6.1.1 | (Acinetobacter_baumannii_ABNIH6__.RAST.CDS.1348 or Acinetobacter_baumannii_ABNIH6__.RAST.CDS.1347 or Acinetobacter_baumannii_ABNIH6__.RAST.CDS.271) or (Acinetobacter_baumannii_ABNIH6__.RAST.CDS.1348 or Acinetobacter_baumannii_ABNIH6__.RAST.CDS.1347 or Acinetobacter_baumannii_ABNIH6__.RAST.CDS.271) | -
ADPribose Diphosphatase | ADPribose + H2O => AMP + 2 H+ + alpha-D-Ribose 5-phosphate | cytosol | 3.6.1.13 | Acinetobacter_baumannii_ABNIH6__.RAST.CDS.2732 | -
Adenylosuccinate Synthase | L-aspartate + GTP + IMP => N6-(1,2-Dicarboxyethyl)-AMP + GDP + 2 H+ + phosphate | cytosol | 6.3.4.4 | 1094470.3.2313.peg | -
Ap4A hydrolase | P(1),P(4)-bis(5-adenosyl) tetraphosphate(4-) + H2O => 2 ADP + 2 H+ | cytosol | 3.6.1.41 | Acinetobacter_baumannii_ABNIH6__.RAST.CDS.3677 | -
3, 5-Bisphosphate Nucleotidase | H2O + adenosine 3,5-bismonophosphate(4-) => AMP + phosphate | cytosol | 3.1.3.7, 3.1.3.97 | Acinetobacter_baumannii_ABNIH6__.RAST.CDS.1361 | -
Cytidylate Kinase (CMP) | ATP + CMP <=> ADP + CDP | cytosol | 2.7.4.14, 2.7.4.25 | Acinetobacter_baumannii_ABNIH6__.RAST.CDS.2591 | -
adenylate kinase (CTP) | AMP + CTP <=> ADP + CDP | cytosol | - | 1094470.3.2192_17.peg | -
Nucleoside-Diphosphate Kinase (ATP:CDP) | ATP + CDP <=> ADP + CTP | cytosol | 2.7.4.6 | Acinetobacter_baumannii_ABNIH6__.RAST.CDS.208 | -
dCTP deaminase | CTP + H2O + H+ => Ammonium + UTP | cytosol | 3.5.4.13 | Acinetobacter_baumannii_ABNIH6__.RAST.CDS.978 | -
CTP Synthase (NH3) | ATP + Ammonium + UTP => ADP + CTP + 2 H+ + phosphate | cytosol | 6.3.4.2 | Acinetobacter_baumannii_ABNIH6__.RAST.CDS.1051 | -
Nucleoside-Diphosphate Kinase (ATP:UDP) | ATP + UDP <=> ADP + UTP | cytosol | 2.7.4.6 | 1094470.3.206_16.peg | -
Uridine triphosphate:AMP phosphotransferase | AMP + UTP <=> ADP + UDP | cytosol | 2.7.4.10 | 1094470.3.2192_17.peg | -
Ribonucleoside-Diphosphate Reductase (CDP) | CDP + Reduced thioredoxin => dCDP + H2O + Oxidized thioredoxin | cytosol | 1.17.4.1 | Acinetobacter_baumannii_ABNIH6__.RAST.CDS.2482 or Acinetobacter_baumannii_ABNIH6__.RAST.CDS.2484 | -
adenylate kinase (dCTP) | AMP + dCTP <=> ADP + dCDP | cytosol | - | 1094470.3.2192_17.peg | -
Cytidylate Kinase (dCMP) | ATP + dCMP <=> ADP + dCDP | cytosol | 2.7.4.13, 2.7.4.14, 2.7.4.25 | Acinetobacter_baumannii_ABNIH6__.RAST.CDS.2591 | -
Nucleoside-Diphosphate Kinase (ATP:dCDP) | ATP + dCDP <=> ADP + dCTP | cytosol | 2.7.4.6 | Acinetobacter_baumannii_ABNIH6__.RAST.CDS.208 | -
dCTP deaminase | dCTP + H2O + H+ => dUTP + Ammonium | cytosol | 3.5.4.13 | Acinetobacter_baumannii_ABNIH6__.RAST.CDS.978 | -
adenylate kinase (dUTP) | AMP + dUTP <=> ADP + dUDP | cytosol | - | 1094470.3.2192_17.peg | -
Nucleoside-Diphosphate Kinase (ATP:dUDP) | ATP + dUDP <=> ADP + dUTP | cytosol | 2.7.4.6 | Acinetobacter_baumannii_ABNIH6__.RAST.CDS.208 | -
Deoxyguanylate Kinase (dGMP:ATP) | ATP + dGMP <=> ADP + dGDP | cytosol | 2.7.4.12, 2.7.4.13, 2.7.4.8 | Acinetobacter_baumannii_ABNIH6__.RAST.CDS.2648 | -
adenylate kinase (dGTP) | AMP + dGTP <=> ADP + dGDP | cytosol | - | 1094470.3.2192_17.peg | -
Nucleoside-Diphosphate Kinase (ATP:dGDP) | ATP + dGDP <=> ADP + dGTP | cytosol | 2.7.4.6 | Acinetobacter_baumannii_ABNIH6__.RAST.CDS.208 | -
Deoxyuridine Phosphorylase | Deoxyuridine + phosphate <=> 2-Deoxy-D-ribose 1-phosphate + uracil | cytosol | 2.4.2.1, 2.4.2.2, 2.4.2.3, 2.4.2.4 | Acinetobacter_baumannii_ABNIH6__.RAST.CDS.1056 | -
hypoxanthine dehydrogenase | H2O + Hypoxanthine + NAD+ => H+ + NADH + Xanthine | cytosol | 1.17.1.4 | Acinetobacter_baumannii_ABNIH6__.RAST.CDS.699 or Acinetobacter_baumannii_ABNIH6__.RAST.CDS.700 or Acinetobacter_baumannii_ABNIH6__.RAST.CDS.700 | -
Purine-Nucleoside Phosphorylase (Xanthosine) | phosphate + xanthosine <=> alpha-D-Ribose 1-phosphate + Xanthine | cytosol | 2.4.2.-, 2.4.2.1 | Acinetobacter_baumannii_ABNIH6__.RAST.CDS.1056 | -
Purine-Nucleoside Phosphorylase (Adenosine) | Adenosine + phosphate <=> Adenine + alpha-D-Ribose 1-phosphate | cytosol | 2.4.2.1 | Acinetobacter_baumannii_ABNIH6__.RAST.CDS.1056 | -
IMP Dehydrogenase | H2O + IMP + NAD+ => H+ + NADH + Xanthosine 5-phosphate | cytosol | 1.1.1.205 | 1094470.3.2986_19.peg | -
GMP Synthase | ATP + L-glutamine + H2O + Xanthosine 5-phosphate => AMP + L-glutamate + GMP + 2 H+ + Diphosphate | cytosol | 6.3.5.2 | 1094470.3.1141_17.peg | -
Guanylate Kinase (GMP:ATP) | ATP + GMP <=> ADP + GDP | cytosol | 2.7.4.8 | Acinetobacter_baumannii_ABNIH6__.RAST.CDS.2648 | -
guanylate kinase (GMPdATP) | dATP + GMP <=> dADP + GDP | cytosol | 2.7.4.8 | Acinetobacter_baumannii_ABNIH6__.RAST.CDS.2648 | -
adenylate kinase (dATP) | AMP + dATP <=> ADP + dADP | cytosol | - | 1094470.3.2192_17.peg | -
Nucleoside-Diphosphate Kinase (ATP:dADP) | ATP + dADP <=> ADP + dATP | cytosol | 2.7.4.6 | Acinetobacter_baumannii_ABNIH6__.RAST.CDS.208 | -
ATP:AMP Phosphotransferase Ec:2.7.4.11 | ATP + dAMP(2-) <=> ADP + dADP | cytosol | 2.7.4.11 | Acinetobacter_baumannii_ABNIH6__.RAST.CDS.2232 | -
5-Nucleotidase (GMP) | GMP + H2O => Guanosine + phosphate | cytosol | 3.1.3.5 | Acinetobacter_baumannii_ABNIH6__.RAST.CDS.890 or Acinetobacter_baumannii_ABNIH6__.RAST.CDS.244 | -
5-Nucleotidase (XMP) | H2O + Xanthosine 5-phosphate => phosphate + xanthosine | cytosol | 3.1.3.5 | Acinetobacter_baumannii_ABNIH6__.RAST.CDS.890 or Acinetobacter_baumannii_ABNIH6__.RAST.CDS.244 | -
Nucleoside-Diphosphate Kinase (ATP:GDP) | ATP + GDP <=> ADP + GTP | cytosol | 2.7.4.6 | Acinetobacter_baumannii_ABNIH6__.RAST.CDS.208 | -
5-Nucleotidase (dAMP) | dAMP(2-) + H2O => 2-deoxyadenosine + phosphate | cytosol | 3.1.3.5, 3.1.3.89 | Acinetobacter_baumannii_ABNIH6__.RAST.CDS.244 or Acinetobacter_baumannii_ABNIH6__.RAST.CDS.890 | -
Deoxyadenosine Deaminase | 2-deoxyadenosine + H2O + H+ => Deoxyinosine + Ammonium | cytosol | 3.5.4.4 | Acinetobacter_baumannii_ABNIH6__.RAST.CDS.2329 or Acinetobacter_baumannii_ABNIH6__.RAST.CDS.1826 | -
5-Nucleotidase (AMP) | AMP + H2O => Adenosine + phosphate | cytosol | 3.1.3.5 | Acinetobacter_baumannii_ABNIH6__.RAST.CDS.244 or Acinetobacter_baumannii_ABNIH6__.RAST.CDS.890 | -
5-Nucleotidase (dGMP) | dGMP + H2O => Deoxyguanosine + phosphate | cytosol | 3.1.3.5, 3.1.3.89 | Acinetobacter_baumannii_ABNIH6__.RAST.CDS.890 or Acinetobacter_baumannii_ABNIH6__.RAST.CDS.244 | -
guanosine-3,5-bis(diphosphate) 3-diphosphatase | H2O + Guanosine 3,5-bis(diphosphate) => GDP + Diphosphate | cytosol | 3.1.7.2 | Acinetobacter_baumannii_ABNIH6__.RAST.CDS.542 or Acinetobacter_baumannii_ABNIH6__.RAST.CDS.2646 | -
Ribonucleoside-Diphosphate Reductase (ADP) | ADP + Reduced thioredoxin => dADP + H2O + Oxidized thioredoxin | cytosol | 1.17.4.1 | Acinetobacter_baumannii_ABNIH6__.RAST.CDS.2482 or Acinetobacter_baumannii_ABNIH6__.RAST.CDS.2484 | -
Ribonucleoside-Diphosphate Reductase (GDP) | GDP + Reduced thioredoxin => dGDP + H2O + Oxidized thioredoxin | cytosol | 1.17.4.1 | Acinetobacter_baumannii_ABNIH6__.RAST.CDS.2482 or Acinetobacter_baumannii_ABNIH6__.RAST.CDS.2484 | -
Ribonucleoside-Diphosphate Reductase (UDP) | Reduced thioredoxin + UDP => dUDP + H2O + Oxidized thioredoxin | cytosol | 1.17.4.1 | Acinetobacter_baumannii_ABNIH6__.RAST.CDS.2482 or Acinetobacter_baumannii_ABNIH6__.RAST.CDS.2484 | -
Sulfate Adenylyltransferase | ATP + H+ + sulfate => 5-adenylyl sulfate(2-) + Diphosphate | cytosol | 2.7.7.4 | 1094470.3.2169_10.peg or 1094470.3.2170_9.peg | -
Adenylyl-Sulfate Kinase | 5-adenylyl sulfate(2-) + ATP => ADP + H+ + Phosphoadenosine phosphosulfate | cytosol | 2.7.1.25 | 1094470.3.2170_9.peg | -
Thymidylate Synthase | dUMP + 5,10-Methylenetetrahydrofolate => 7,8-Dihydrofolate + dTMP | cytosol | 2.1.1.45 | 1094470.3.166_20.peg | -
DTMP Kinase | ATP + dTMP => ADP + dTDP | cytosol | 2.7.4.12, 2.7.4.13, 2.7.4.9 | Acinetobacter_baumannii_ABNIH6__.RAST.CDS.2968 | -
adenylate kinase (dTTP) | AMP + dTTP <=> ADP + dTDP | cytosol | - | 1094470.3.2192_17.peg | -
Nucleoside-Diphosphate Kinase (ATP:dTDP) | ATP + dTDP <=> ADP + dTTP | cytosol | 2.7.4.6 | Acinetobacter_baumannii_ABNIH6__.RAST.CDS.208 | -
UMP Kinase | ATP + UMP <=> ADP + UDP | cytosol | 2.7.4.14, 2.7.4.22, 2.7.4.4 | - | -
ITPcytidine 5-phosphotransferase | Cytidine + ITP(3-) => CMP + H+ + IDP(3-) | cytosol | 2.7.4.14 | Acinetobacter_baumannii_ABNIH6__.RAST.CDS.2591 | -
Nucleoside-Diphosphate Kinase (ATP:IDP) | ATP + IDP(3-) <=> ADP + ITP(3-) | cytosol | 2.7.4.6 | Acinetobacter_baumannii_ABNIH6__.RAST.CDS.208 | -

Subsystem: Nucleotide interconversion